EMBL GEMs Helicobacter trogontum ATCC 700114: Transport, Outer Membrane
Organism: Helicobacter trogontum ATCC 700114
8 reactions and 3 genes.
The model file names no subsystems; reactions are grouped by the subsystem or pathway that their identifiers have in BiGG, VMH, KEGG or MetaCyc, so a group may be only a fragment of its pathway.

1. 3OXOADPt LPAREN ex RPAREN
   3-Oxoadipate [extracellular space] ⇌ 3-Oxoadipate [periplasm]

2. Arsenate transporter (extracellular to periplasm)
   Arsenate [extracellular space] ⇌ Arsenate [periplasm]
   Genes: WP_034318849.1 or WP_034346198.1

3. Benzoate transport via diffusion (extracellular to periplasm)
   Benzoate [extracellular space] ⇌ Benzoate [periplasm]
   Genes: WP_034318849.1 or WP_034346198.1

4. Guanine transport via diffusion (extracellular to periplasm)
   Guanine [extracellular space] ⇌ Guanine [periplasm]
   Genes: WP_034318849.1 or WP_034346198.1

5. Hexadecanoate transport via facilitated irreversible diffusion (extracellular to periplasm)
   Hexadecanoate (n-C16:0) [extracellular space] → Hexadecanoate (n-C16:0) [periplasm]
   Genes: WP_034344824.1

6. Protoheme transport irreversible out via diffusion (periplasm to extracellular)
   Protoheme [periplasm] → Protoheme [extracellular space]

7. Toluene  outer membrane porin transport
   Toluene [extracellular space] ⇌ Toluene [periplasm]
   Genes: WP_034318849.1 or WP_034346198.1

8. Tetradecanoate transport via facilitated irreversible diffusion (extracellular to periplasm)
   Tetradecanoate (n-C14:0) [extracellular space] → Tetradecanoate (n-C14:0) [periplasm]
   Genes: WP_034344824.1

Genes: WP_034318849.1, WP_034346198.1, WP_034344824.1